miBC2022_Pumilibacter_muris_CLA_AA_M08-draft (thh32/MiMiC2): 6-hydroxymethyl-dihydropterin diphosphate biosynthesis I
Organism: an organism or community that the file does not name
5 reactions and 1 gene.

reaction | equation | compartment | EC | gene rule | PMID
rxn00299_c0: GTP 7,8-8,9-dihydrolase | H2O + GTP -> 2 H+ + Formate + 7,8-Dihydroneopterin 3'-triphosphate | cytosol | 3.5.4.16 | NODE_3_length_264418_cov_367.729160_136837_136277 | -
rxn03419_c0: formamidopyrimidine nucleoside triphosphate amidohydrolase | H2O + Formamidopyrimidine nucleoside triphosphate <-> H+ + Formate + 2,5-Diaminopyrimidine nucleoside triphosphate | cytosol | 3.5.4.16 | NODE_3_length_264418_cov_367.729160_136837_136277 | -
rxn03421_c0: 2,5-Diaminopyrimidine nucleoside triphosphate mutase | 2,5-Diaminopyrimidine nucleoside triphosphate <-> 2,5-Diamino-6-(5'-triphosphoryl-3',4'-trihydroxy-2'-oxopentyl)- amino-4-oxopyrimidine | cytosol | 3.5.4.16 | NODE_3_length_264418_cov_367.729160_136837_136277 | -
rxn03174_c0: 2-Amino-4-hydroxy-6-(erythro-1,2,3-trihydroxypropyl) dihydropteridine triphosphate hydrolase | 2,5-Diamino-6-(5'-triphosphoryl-3',4'-trihydroxy-2'-oxopentyl)- amino-4-oxopyrimidine -> H2O + 7,8-Dihydroneopterin 3'-triphosphate | cytosol | 3.5.4.16 | NODE_3_length_264418_cov_367.729160_136837_136277 | -
rxn00302_c0: GTP 8,9-hydrolase | H2O + GTP -> H+ + Formamidopyrimidine nucleoside triphosphate | cytosol | 3.5.4.16 | NODE_3_length_264418_cov_367.729160_136837_136277 | -